Phenylalanine, tyrosine and tryptophan biosynthesis in Faecalitalea cylindroides T2-87
Subsystem of 717960.3 (emmamglass/PATHGENN), a genome-scale metabolic model of Faecalitalea cylindroides T2-87. It holds 13 reactions and 16 genes.
The model file names no subsystems; reactions are grouped by the subsystem or pathway that their identifiers have in BiGG, VMH, KEGG or MetaCyc, so a group may be only a fragment of its pathway.
The model names genes by KEGG entries, such as ipo:Ilyop_1568. These are probably homologs, not this organism's own genes.

1. L-Arogenate hydro-lyase (decarboxylating), EC 4.2.1.51, 4.2.1.91
   Pretyrosine + H+ -> L-Phenylalanine + H2O + CO2  (cytosol)
   Genes: ipo:Ilyop_1568 or bbay:A4V04_08065

2. Dahpsyn-Rxn.N, EC 2.5.1.54, 4.1.2.15
   H2O + Phosphoenolpyruvate + D-Erythrose4-phosphate -> Phosphate + DAHP  (cytosol)
   Genes: aarg:Aargi30884_05950 or euc:EC1_19090

3. 3-Dehydroquinate-Synthase-Rxn.D, EC 4.2.3.4
   DAHP -> 5-Dehydroquinate + Phosphate  (cytosol)
   Genes: euc:EC1_05490

4. 3-DEHYDROQUINATE-DEHYDRATASE-RXN, EC 4.2.1.10
   5-Dehydroquinate <-> 3-Dehydroshikimate + H2O  (cytosol)
   Genes: fro:AALO17_11420 or aae:aq_021

5. Shikimate 5-Dehydrogenase, EC 1.1.1.25, 1.1.1.282
   Shikimate + NADP <-> NADPH + H+ + 3-Dehydroshikimate  (cytosol)
   Genes: ptp:RCA23_c30470

6. L-arogenate:2-oxoglutarate aminotransferase, EC 2.6.1.57, 2.6.1.78
   Oxaloacetate + Pretyrosine <-> L-Aspartate + Prephenate  (cytosol)
   Genes: mdv:C5Q96_00430 or erb:A4V01_01510

7. Prephenate Dehydratase, EC 4.2.1.51, 4.2.1.91
   Prephenate + H+ -> Phenylpyruvate + H2O + CO2  (cytosol)
   Genes: ipo:Ilyop_1568 or bbay:A4V04_08065

8. Prephenate Dehydrogenase, EC 1.3.1.12
   NAD + Prephenate -> NADH + CO2 + p-hydroxyphenylpyruvate  (cytosol)
   Genes: euc:EC1_05530

9. ANPRT, EC 2.4.2.18
   Anthranilate + PRPP -> N-5-phosphoribosyl-anthranilate + PPi + H+  (cytosol)
   Genes: daa:AKL17_1428

10. ATP:shikimate 3-phosphotransferase, EC 2.7.1.71
   Shikimate + ATP -> 3-phosphoshikimate + ADP + H+  (cytosol)

11. 3-Phosphoshikimate 1-Carboxyvinyltransferase, EC 2.5.1.19
   3-phosphoshikimate + Phosphoenolpyruvate -> 5-O--1-Carboxyvinyl-3-phosphoshikimate + Phosphate  (cytosol)
   Genes: euc:EC1_05520

12. Chorismate Synthase, EC 4.2.3.5
   5-O--1-Carboxyvinyl-3-phosphoshikimate -> Phosphate + Chorismate  (cytosol)
   Genes: fro:AALO17_25820

13. Chorismate Mutase, EC 5.4.99.5
   Chorismate -> Prephenate  (cytosol)
   Genes: jar:G7057_06415 or euc:EC1_19550